Cardiolipin Biosynthesis CL(16:0/20:1(11Z)/16:0/20:1(13Z)) (PW012627)

Organism: Saccharomyces cerevisiae S288C
Source: YMDB

Reactions of these enzymes among the pathway's metabolites
1. PA(16:0/20:1(11Z)) + Hydrogen Ion + Cytidine triphosphate => Pyrophosphate + CDP-DG(16:0/20:1(11Z)); enzyme: Phosphatidate cytidylyltransferase (CDS1), Phosphatidate cytidylyltransferase, mitochondrial (TAM41)
2. CDP-DG(16:0/20:1(11Z)) + Glycerol 3-phosphate => PGP(16:0/20:1(11Z)) + Hydrogen Ion + Cytidine monophosphate; enzyme: CDP-diacylglycerol--glycerol-3-phosphate 3-phosphatidyltransferase (PGS1)
3. PGP(16:0/20:1(11Z)) + Water => Phosphate + PG(16:0/20:1(11Z)); enzyme: Phosphatidylglycerophosphatase GEP4, mitochondrial (GEP4)
4. PG(16:0/20:1(11Z)) + CDP-DG(16:0/20:1(13Z)) => Cytidine monophosphate + Hydrogen Ion + CL(16:0/20:1(11Z)/16:0/20:1(13Z)); enzyme: Cardiolipin synthase (CRD1)
5. CL(16:0/20:1(11Z)/16:0/20:1(13Z)) => 1-MLCL(0:0/16:0/16:0/16:0); enzyme: Cld1p (N1P9W4)
6. 2-MLCL(16:0/16:0/16:0/0:0) => CL(16:0/20:1(11Z)/16:0/20:1(13Z)); enzyme: Taz1p (N1NWI7)

Proteins
Probable 1-acyl-sn-glycerol-3-phosphate acyltransferase (SLC1, YDL052C, P33333); Glycerol-3-phosphate O-acyltransferase 1 (GPT1, YBL011W, P32784); Glycerol-3-phosphate O-acyltransferase 2 (GPT2, YKR067W, P36148); Lysophospholipid acyltransferase (ALE1, YOR175C, Q08548); CDP-diacylglycerol--glycerol-3-phosphate 3-phosphatidyltransferase (PGS1, YCL004W, P25578); Phosphatidate cytidylyltransferase (CDS1, YBR029C, P38221); Cardiolipin synthase (CRD1, YDL142C, Q07560); Lipase 5 (TGL5, YOR081C, Q12043); Lipase 4 (TGL4, YKR089C, P36165); Phosphatidylglycerophosphatase GEP4, mitochondrial (GEP4, YHR100C, P38812); Taz1p (N1NWI7); Cld1p (N1P9W4); Mitochondrial distribution and morphology protein 35 (MDM35, YKL053C-A, O60200); Mitochondrial distribution and morphology protein 10 (MDM10, YAL010C, P18409); Maintenance of mitochondrial morphology protein 1 (MMM1, YLL006W, P41800); Mitochondrial distribution and morphology protein 34 (MDM34, YGL219C, P53083); Phosphatidate cytidylyltransferase, mitochondrial (TAM41, YGR046W, P53230); Protein UPS1, mitochondrial (UPS1, YLR193C, Q05776); Lysophosphatidic acid:oleoyl-CoA acyltransferase 1 (LOA1, YPR139C, Q06508); Mitochondrial distribution and morphology protein 12 (MDM12, YOL009C, Q92328)

Metabolites
Coenzyme A; Glycerol 3-phosphate; Pyrophosphate; LPA(16:0/0:0); Cytidine triphosphate; Palmityl-CoA; Dihydroxyacetone phosphate; Cytidine monophosphate; NADPH; NADP; hexadec-2-enoyl-CoA; palmitoyl-CoA; hydron; water; phosphate; PA(16:0/16:1(9Z)); CL(16:0/20:1(11Z)/16:0/20:1(13Z)); 1-MLCL(0:0/16:0/16:0/16:0); 2-MLCL(16:0/16:0/16:0/0:0); CDP-DG(16:0/20:1(11Z)); CDP-DG(16:0/20:1(13Z)); PA(16:0/20:1(11Z)); PGP(16:0/20:1(11Z)); PG(16:0/20:1(11Z)); Glycerone phosphate